AGORA2 Escherichia coli 2735000: Thiamine metabolism
Organism: Escherichia coli 2735000
15 reactions and 22 genes.

- 5-amino-1-(5-phospho-D-ribosyl)imidazole + H2O → 4-Amino-5-hydroxymethyl-2-methylpyrimidine + glycolaldehyde + 0.5 O2 + phosphate in the cytosol. 4-amino-5-hydroxymethyl-2-methylpyrimidine synthetase, encoded by EC2735000_RS22530.
- 4-Amino-5-hydroxymethyl-2-methylpyrimidine + ATP → 4-Amino-2-methyl-5-phosphomethylpyrimidine + ADP + H+ in the cytosol. hydroxymethylpyrimidine kinase (ATP) (EC 2.7.1.49), encoded by EC2735000_RS11680.
- 4-Amino-2-methyl-5-phosphomethylpyrimidine + ATP → 2-Methyl-4-amino-5-hydroxymethylpyrimidine diphosphate + ADP in the cytosol. phosphomethylpyrimidine kinase (EC 2.7.4.7), encoded by 1116008.3.2272_18.peg.
- 2-Methyl-4-amino-5-hydroxymethylpyrimidine diphosphate + 4-Methyl-5-(2-phosphoethyl)-thiazole + H+ → Diphosphate + Thiamin monophosphate in the cytosol. thiamine-phosphate diphosphorylase (EC 2.5.1.3), encoded by EC2735000_RS22525.
- H2O + Thiamin monophosphate → phosphate + Thiamin in the cytosol. Thiamin Phosphatase (EC 3.1.3.1, 3.1.3.100, 3.1.3.2), encoded by WP_001388000.1.
- ATP + Thiamin → ADP + H+ + Thiamin monophosphate in the cytosol. thiamine kinase (EC 2.7.1.89), encoded by EC2735000_RS06185 or WP_032243338.1.
- ATP + Thiamin monophosphate → ADP + Thiamine diphosphate in the cytosol. thiamine-phosphate kinase (EC 2.7.4.16), encoded by EC2735000_RS02030 or WP_000742085.1.
- 2-Methyl-4-amino-5-hydroxymethylpyrimidine diphosphate + 4-Methyl-5-[2-(phosphonooxy)ethyl]-1,3-thiazole-2-carboxylate + 2 H+ ⇌ CO2 + Diphosphate + Thiamin monophosphate in the cytosol. Thiamine-phosphate diphosphorylase, encoded by 1116008.3.4373_5.peg.
- H2O + Thiamin → 4-Amino-5-hydroxymethyl-2-methylpyrimidine + 4-Methyl-5-(2-hydroxyethyl)-thiazole + H+ in the cytosol. thiaminase (EC 3.5.99.2), encoded by EC2735000_RS03310 or WP_000766897.1 or WP_001237070.1.
- 4-Methyl-5-(2-hydroxyethyl)-thiazole + ATP → 4-Methyl-5-(2-phosphoethyl)-thiazole + ADP + H+ in the cytosol. hydroxyethylthiazole kinase (EC 2.7.1.50), encoded by WP_001195588.1 or EC2735000_RS11685.
- 5-amino-1-(5-phospho-D-ribosyl)imidazole + H2O + NAD+ → 4-Amino-2-methyl-5-phosphomethylpyrimidine + 2 Formate + 3 H+ + NADH in the cytosol. 4-amino-2-methyl-5-phosphomethylpyrimidine synthetase, no gene assigned.
- 5-amino-1-(5-phospho-D-ribosyl)imidazole + S-Adenosyl-L-methionine → 4-Amino-2-methyl-5-phosphomethylpyrimidine + carbon monoxide + 5-Deoxyadenosine + Formate + 2 H+ + L-methionine in the cytosol. 4-amino-2-methyl-5-phosphomethylpyrimidine synthetase, encoded by 1116008.3.4374_16.peg.
- Adenylyl-[ThiS protein] + S-sulfanylcysteine-[IscS protein] + NADPH ⇌ AMP + HS-[IscS protein] + NADP+ + Thiocarboxy-[ThiS protein] in the cytosol. tRNA uracil 4-sulfurtransferase, encoded by 1116008.3.405_21.peg.
- 1-deoxy-D-xylulose 5-phosphate + Iminoglycine + Thiocarboxy-[ThiS protein] ⇌ 2-[(2R,5Z)-2-Carboxy-4-methylthiazol-5(2H)-ylidene]ethyl phosphate + 2 H2O + H+ + [ThiS protein] in the cytosol. Thiazole synthase, encoded by 1116008.3.4370.peg.
- ATP + L-cysteine + 1-deoxy-D-xylulose 5-phosphate + L-tyrosine → 4-Hydroxy-benzyl alcohol + 4-Methyl-5-(2-phosphoethyl)-thiazole + L-alanine + AMP + CO2 + H2O + H+ + Diphosphate in the cytosol. thiazole phosphate synthesis, encoded by (EC2735000_RS22515 or WP_001166230.1) and unknown gene and EC2735000_RS22510 and EC2735000_RS22520 and unknown genes.

Genes: EC2735000_RS22530, 1116008.3.4374_16.peg, 1116008.3.4370.peg, WP_001195588.1, EC2735000_RS11685, EC2735000_RS11680, 1116008.3.2272_18.peg, 1116008.3.405_21.peg, WP_001388000.1, EC2735000_RS22515, WP_001166230.1, EC2735000_RS22510, EC2735000_RS22520, EC2735000_RS06185, WP_032243338.1, EC2735000_RS03310, WP_000766897.1, WP_001237070.1, EC2735000_RS02030, WP_000742085.1, EC2735000_RS22525, 1116008.3.4373_5.peg